# Pantothenate and CoA biosynthesis - Chlamydia trachomatis F/SWFPminus
KEGG pathway ctfw00770
Organism: Chlamydia trachomatis F/SWFPminus (Prokaryotes > Bacteria > Chlamydiota > Chlamydia)
Genes are placed on KEGG's reference pathway by orthology. The organism may not use every step.
Class: Metabolism > Metabolism of cofactors and vitamins

## Reactions
  Dephospho-CoA => CoA. ATP + Dephospho-CoA <=> ADP + CoA (R00130, EC 2.7.1.24). Catalysed by dephospho-CoA kinase: SWFP_5331.
  CoA + Apo-[acyl-carrier protein] => Acyl-carrier protein + Adenosine 3',5'-bisphosphate. CoA + Apo-[acyl-carrier protein] <=> Adenosine 3',5'-bisphosphate + Acyl-carrier protein (R01625, EC 2.7.8.7). Catalysed by holo-[acyl-carrier protein] synthase: acpS (SWFP_1061).
